Selenocompound metabolism in Gardnerella vaginalis
Subsystem of 2702.149 (emmamglass/Gardnerella_Pangenome), a genome-scale metabolic model of Gardnerella vaginalis. It holds 6 reactions and 15 genes.
The model file names no subsystems; reactions are grouped by the subsystem or pathway that their identifiers have in BiGG, VMH, KEGG or MetaCyc, so a group may be only a fragment of its pathway.
Gene identifiers with a prefix, such as gvg:HMPREF0421_20118, appear to be sequence matches in KEGG and can belong to other species.

reaction | equation | compartment | EC | gene rule | PMID
rxn32752_c: Hydrogen selenide:NADP+ oxidoreductase | Selenite + 3 NADPH + 4 H+ <-> Selenide + 3 H2O + 3 NADP | cytosol | 1.8.1.-, 1.8.1.9 | gvg:HMPREF0421_20118 or tsm:ASU32_13775 or tvo:TVG1183005 or cmr:Cycma_1744 | -
rxn34306_c: CHLREDRAFT_179884 aminotransferase-like protein [SP:A8JGE3_CHLRE] | Selenocysteine + AH2 <-> L-Alanine + Selenide + A | cytosol | 4.4.1.16 | gvh:HMPREF9231_1026 or rvi:RVIR1_05940 or cuj:CUL131002_1183c | -
rxn16213_c: methaneselenol:NADP+ oxidoreductase | Methylselenic acid + 2 NADPH + 3 H+ <-> Methaneselenol + 2 H2O + 2 NADP | cytosol | 1.8.1.9 | gvg:HMPREF0421_20118 or tsm:ASU32_13775 or tvo:TVG1183005 or cmr:Cycma_1744 | -
rxn23129_c: ATP:selenate adenylyltransferase | Selenate + ATP <-> PPi + Adenylylselenate | cytosol | 2.7.7.4 | abq:ABAZ39_06030 or pmob:HG718_01310 or azt:TSH58p_03810 or gak:X907_0578 or rpe:RPE_1761 | -
rxn16206_c: 5-methyltetrahydropteroyltri-L-glutamate:L-selenohomocysteine Se-methyltransferase | 5-Methyltetrahydropteroyltri-L-glutamate + Selenohomocysteine <-> Tetrahydropteroyltri-L-glutamate + Selenomethionine | cytosol | 2.1.1.13, 2.1.1.14 | daa:AKL17_2636 or gvh:HMPREF9231_0819 | -
rxn06781_c: Selenomethionine:tRNAMet ligase (AMP-forming) | ATP + 2 H+ + Selenomethionine + tRNA(Met) <-> Selenomethionyl-tRNA(Met) + PPi + AMP | cytosol | 6.1.1.10 | gvg:HMPREF0421_20283 | -